GCA_001077535.2 (dienerlab/2026_strain_course): poly(glycerol phosphate) wall teichoic acid biosynthesis
Organism: an organism or community that the file does not name
4 reactions and 8 genes.

1. ATP phosphohydrolase (protein-secreting), EC 7.1.2.2
   H2O + ATP -> Phosphate + H+ + ADP  (cytosol)
   Genes: CP011968_1_2856 or CP011968_1_3393 or CP011968_1_2414 or CP011968_1_2852 or CP011968_1_3335 or CP011968_1_3454 or CP011968_1_993

2. UDP-N-acetyl-D-glucosamine 2-epimerase, EC 5.1.3.14
   H2O + UDP-N-acetylglucosamine -> UDP + N-Acetyl-D-mannosamine  (cytosol)
   Genes: CP011968_1_1002

3. UDP-N-acetyl-D-glucosamine 2-epimerase, EC 5.1.3.14
   UDP-N-acetylglucosamine <-> UDP-N-acetyl-D-mannosamine  (cytosol)
   Genes: CP011968_1_1002

4. N-acetyl-D-mannosamine N-acetylmannosaminohydrolase, EC 5.1.3.14
   H2O + UDP-N-acetyl-D-mannosamine -> UDP + N-Acetyl-D-mannosamine  (cytosol)
   Genes: CP011968_1_1002